A KEGG organism pathway
Organism: Microbulbifer spongiae (Prokaryotes > Bacteria > other Gammaproteobacteria > Microbulbifer)
Genes are placed on KEGG's reference pathway by orthology. The organism may not use every step.
Only part of this genome's gene assignments is listed here. (part 2 of 5)

## Reaction sequence 11
(1) IMP <=> Xanthosine 5'-phosphate. IMP + NAD+ + H2O <=> Xanthosine 5'-phosphate + NADH + H+ (R01130, EC 1.1.1.205). Catalysed by IMP dehydrogenase: guaB (M8T91_06945).
(2) Xanthosine 5'-phosphate <=> GMP. ATP + Xanthosine 5'-phosphate + Ammonia <=> AMP + Diphosphate + GMP (R01230, EC 6.3.5.2). Catalysed by GMP synthase (glutamine-hydrolysing): guaA (M8T91_06950). Alternatively: ATP + Xanthosine 5'-phosphate + L-Glutamine + H2O <=> AMP + Diphosphate + GMP + L-Glutamate (R01231, EC 6.3.5.2). Catalysed by GMP synthase (glutamine-hydrolysing): guaA.
(3) GMP <=> GDP. ATP + GMP <=> ADP + GDP (R00332, EC 2.7.4.8). Catalysed by guanylate kinase: gmk (M8T91_18085).
(4) GDP <=> GTP. ATP + GDP <=> ADP + GTP (R00330, EC 2.7.4.6). Catalysed by nucleoside-diphosphate kinase: ndk (M8T91_12490).

## Reaction sequence 12 (genes listed for only part of it)
(1) L-Leucine <=> 4-Methyl-2-oxopentanoate. L-Leucine + 2-Oxoglutarate <=> 4-Methyl-2-oxopentanoate + L-Glutamate (R01090, EC 2.6.1.42). Catalysed by branched-chain amino acid aminotransferase: M8T91_15560.
(2) 4-Methyl-2-oxopentanoate + Enzyme N6-(lipoyl)lysine => [Dihydrolipoyllysine-residue (2-methylpropanoyl)transferase] S-(3-methylbutanoyl)dihydrolipoyllysine. 4-Methyl-2-oxopentanoate + Thiamin diphosphate <=> 3-Methyl-1-hydroxybutyl-ThPP + CO2 (R07601, EC 1.2.4.4). Catalysed by 2-oxoisovalerate dehydrogenase E1 component subunit alpha: pdhA (M8T91_18290). Then: 3-Methyl-1-hydroxybutyl-ThPP + Enzyme N6-(lipoyl)lysine <=> [Dihydrolipoyllysine-residue (2-methylpropanoyl)transferase] S-(3-methylbutanoyl)dihydrolipoyllysine + Thiamin diphosphate (R07602, EC 1.2.4.4). Catalysed by 2-oxoisovalerate dehydrogenase E1 component subunit alpha: pdhA.
(3) [Dihydrolipoyllysine-residue (2-methylpropanoyl)transferase] S-(3-methylbutanoyl)dihydrolipoyllysine <=> 3-Methylbutanoyl-CoA + Enzyme N6-(dihydrolipoyl)lysine. Reaction R04097.
(4) Enzyme N6-(dihydrolipoyl)lysine <=> Enzyme N6-(lipoyl)lysine. Enzyme N6-(dihydrolipoyl)lysine + NAD+ <=> Enzyme N6-(lipoyl)lysine + NADH + H+ (R07618, EC 1.8.1.4). Catalysed by dihydrolipoyl dehydrogenase: lpdA (M8T91_07670).
(5) From the product of step 3: 3-Methylbutanoyl-CoA <=> 3-Methylcrotonyl-CoA. Reaction R04095.
(6) 3-Methylcrotonyl-CoA <=> 3-Methylglutaconyl-CoA. Reaction R04138.
(7) 3-Methylglutaconyl-CoA <=> (S)-3-Hydroxy-3-methylglutaryl-CoA. (S)-3-Hydroxy-3-methylglutaryl-CoA <=> 3-Methylglutaconyl-CoA + H2O (R02085, EC 4.2.1.18). Catalysed by methylglutaconyl-CoA hydratase: M8T91_17045.
(8) (S)-3-Hydroxy-3-methylglutaryl-CoA <=> Acetoacetate. Reaction R01360.

## Reaction sequence 13
(1) L-Aspartate <=> Iminoaspartate. L-Aspartate + Oxygen <=> Iminoaspartate + Hydrogen peroxide (R00481, EC 1.4.3.16). Catalysed by L-aspartate oxidase: nadB (M8T91_05585).
(2) Iminoaspartate <=> Quinolinate. Quinolinate + 2 H2O + Orthophosphate <=> Iminoaspartate + Glycerone phosphate (R04292, EC 2.5.1.72). Catalysed by quinolinate synthase: nadA (M8T91_14700).
(3) Quinolinate <=> Nicotinate D-ribonucleotide. Nicotinate D-ribonucleotide + Diphosphate + CO2 <=> Quinolinate + 5-Phospho-alpha-D-ribose 1-diphosphate (R03348, EC 2.4.2.19). Catalysed by nicotinate-nucleotide pyrophosphorylase (carboxylating): nadC (M8T91_03415).
(4) Nicotinate D-ribonucleotide <=> Deamino-NAD+. ATP + Nicotinate D-ribonucleotide <=> Diphosphate + Deamino-NAD+ (R03005, EC 2.7.7.18). Catalysed by nicotinate-nucleotide adenylyltransferase: nadD (M8T91_12750).
(5) Deamino-NAD+ <=> NAD+. ATP + Deamino-NAD+ + L-Glutamine + H2O <=> AMP + Diphosphate + NAD+ + L-Glutamate (R00257, EC 6.3.5.1). Catalysed by NAD+ synthase (glutamine-hydrolysing): M8T91_02160.

## Reaction sequence 14 (genes listed for only part of it)
(1) Chorismate <=> 4-Hydroxybenzoate. Reaction R01302.
(2) 4-Hydroxybenzoate + all-trans-Polyprenyl diphosphate <=> 4-Hydroxy-3-polyprenylbenzoate. all-trans-Polyprenyl diphosphate + 4-Hydroxybenzoate <=> 4-Hydroxy-3-polyprenylbenzoate + Diphosphate (R05000, EC 2.5.1.39). Catalysed by 4-hydroxybenzoate polyprenyltransferase: ubiA (M8T91_18035).
(3) 4-Hydroxy-3-polyprenylbenzoate <=> 2-Polyprenylphenol. 2-Polyprenylphenol + CO2 <=> 4-Hydroxy-3-polyprenylbenzoate (R04985, EC 4.1.1.98). Catalysed by 4-hydroxy-3-polyprenylbenzoate decarboxylase: ubiD (M8T91_17685).
(4) 2-Polyprenylphenol <=> 2-Polyprenyl-6-hydroxyphenol. Reaction R08768.
(5) 2-Polyprenyl-6-hydroxyphenol <=> 2-Polyprenyl-6-methoxyphenol. 2-Polyprenyl-6-hydroxyphenol + S-Adenosyl-L-methionine <=> 2-Polyprenyl-6-methoxyphenol + S-Adenosyl-L-homocysteine (R08769, EC 2.1.1.222). Catalysed by 2-polyprenyl-6-hydroxyphenyl methylase / 3-demethylubiquinone-9 3-methyltransferase: ubiG (M8T91_08825).
(6) 2-Polyprenyl-6-methoxyphenol <=> 2-Methoxy-6-all-trans-polyprenyl-1,4-benzoquinol. Reaction R12658.
(7) 2-Methoxy-6-all-trans-polyprenyl-1,4-benzoquinol <=> 5-Methoxy-2-methyl-3-(all-trans-polyprenyl)benzene-1,4-diol. S-Adenosyl-L-methionine + 2-Methoxy-6-all-trans-polyprenyl-1,4-benzoquinol <=> S-Adenosyl-L-homocysteine + 5-Methoxy-2-methyl-3-(all-trans-polyprenyl)benzene-1,4-diol (R09737, EC 2.1.1.201). Catalysed by demethylmenaquinone methyltransferase / 2-methoxy-6-polyprenyl-1,4-benzoquinol methylase: ubiE (M8T91_17295).
(8) 5-Methoxy-2-methyl-3-(all-trans-polyprenyl)benzene-1,4-diol <=> 3-Demethylubiquinol. Reaction R12067.
(9) 3-Demethylubiquinol <=> Ubiquinol. S-Adenosyl-L-methionine + 3-Demethylubiquinol <=> S-Adenosyl-L-homocysteine + Ubiquinol (R12657, EC 2.1.1.64). Catalysed by 2-polyprenyl-6-hydroxyphenyl methylase / 3-demethylubiquinone-9 3-methyltransferase: ubiG.

## Reaction sequence 15
(1) D-Fructose 6-phosphate + D-Glyceraldehyde 3-phosphate <=> D-Erythrose 4-phosphate + D-Xylulose 5-phosphate (R01067, EC 2.2.1.1). Catalysed by transketolase: tkt (M8T91_17645).
(2) D-Erythrose 4-phosphate + D-Fructose 6-phosphate <=> Sedoheptulose 7-phosphate + D-Glyceraldehyde 3-phosphate. Sedoheptulose 7-phosphate + D-Glyceraldehyde 3-phosphate <=> D-Erythrose 4-phosphate + D-Fructose 6-phosphate (R08575, EC 2.2.1.2). Catalysed by transaldolase: tal (M8T91_14565).
(3) Sedoheptulose 7-phosphate + D-Glyceraldehyde 3-phosphate <=> D-Ribose 5-phosphate + D-Xylulose 5-phosphate (R01641, EC 2.2.1.1). Catalysed by transketolase: tkt.
(4) D-Xylulose 5-phosphate <=> D-Ribulose 5-phosphate. D-Ribulose 5-phosphate <=> D-Xylulose 5-phosphate (R01529, EC 5.1.3.1). Catalysed by ribulose-phosphate 3-epimerase: rpe (M8T91_16335).
(5) D-Ribulose 5-phosphate <=> D-Ribose 5-phosphate. D-Ribose 5-phosphate <=> D-Ribulose 5-phosphate (R01056, EC 5.3.1.6). Catalysed by ribose 5-phosphate isomerase A: rpiA (M8T91_16950).

## Reaction sequence 16
(1) Pimeloyl-[acyl-carrier protein] <=> 8-Amino-7-oxononanoate. Pimeloyl-[acyl-carrier protein] + L-Alanine <=> 8-Amino-7-oxononanoate + Acyl-carrier protein + CO2 (R10124, EC 2.3.1.47). Catalysed by 8-amino-7-oxononanoate synthase: bioF (M8T91_01315).
(2) New starting compound: Pimeloyl-CoA <=> 8-Amino-7-oxononanoate. Pimeloyl-CoA + L-Alanine <=> 8-Amino-7-oxononanoate + CoA + CO2 (R03210, EC 2.3.1.47). Catalysed by 8-amino-7-oxononanoate synthase: bioF.
(3) 8-Amino-7-oxononanoate <=> 7,8-Diaminononanoate. S-Adenosyl-L-methionine + 8-Amino-7-oxononanoate <=> S-Adenosyl-4-methylthio-2-oxobutanoate + 7,8-Diaminononanoate (R03231, EC 2.6.1.62). Catalysed by adenosylmethionine---8-amino-7-oxononanoate aminotransferase: bioA (M8T91_04080).
(4) 7,8-Diaminononanoate <=> Dethiobiotin. ATP + 7,8-Diaminononanoate + CO2 <=> ADP + Orthophosphate + Dethiobiotin (R03182, EC 6.3.3.3). Catalysed by dethiobiotin synthetase: bioD (M8T91_01330).
(5) Dethiobiotin <=> Biotin. Dethiobiotin + Sulfur donor + 2 S-Adenosyl-L-methionine + 2 e- + 2 H+ <=> Biotin + 2 L-Methionine + 2 5'-Deoxyadenosine (R01078, EC 2.8.1.6). Catalysed by biotin synthase: bioB (M8T91_01310).

## Reaction sequence 17 (genes listed for only part of it)
(1) Phosphoenolpyruvate + D-Erythrose 4-phosphate <=> 2-Dehydro-3-deoxy-D-arabino-heptonate 7-phosphate. Reaction R01826.
(2) 2-Dehydro-3-deoxy-D-arabino-heptonate 7-phosphate <=> 3-Dehydroquinate. 2-Dehydro-3-deoxy-D-arabino-heptonate 7-phosphate <=> 3-Dehydroquinate + Orthophosphate (R03083, EC 4.2.3.4). Catalysed by 3-dehydroquinate synthase: aroB (M8T91_00760).
(3) 3-Dehydroquinate <=> 3-Dehydroshikimate. 3-Dehydroquinate <=> 3-Dehydroshikimate + H2O (R03084, EC 4.2.1.10). Catalysed by 3-dehydroquinate dehydratase II: aroQ (M8T91_16245).
(4) 3-Dehydroshikimate <=> Shikimate. Shikimate + NADP+ <=> 3-Dehydroshikimate + NADPH + H+ (R02413, EC 1.1.1.25). Catalysed by shikimate dehydrogenase: aroE (M8T91_00190).
(5) Shikimate <=> Shikimate 3-phosphate. Reaction R02412.
(6) Shikimate 3-phosphate <=> 5-O-(1-Carboxyvinyl)-3-phosphoshikimate. Reaction R03460.
(7) 5-O-(1-Carboxyvinyl)-3-phosphoshikimate <=> Chorismate. 5-O-(1-Carboxyvinyl)-3-phosphoshikimate <=> Chorismate + Orthophosphate (R01714, EC 4.2.3.5). Catalysed by chorismate synthase: aroC (M8T91_06500).

## Reaction sequence 18 (genes listed for only part of it)
(1) Chorismate <=> Anthranilate. Chorismate + Ammonia <=> Anthranilate + Pyruvate + H2O (R00985, EC 4.1.3.27). Catalysed by anthranilate synthase component I: trpE (M8T91_16330). Alternatively: Chorismate + L-Glutamine <=> Anthranilate + Pyruvate + L-Glutamate (R00986, EC 4.1.3.27). Catalysed by anthranilate synthase component I: trpE.
(2) Anthranilate <=> N-(5-Phospho-D-ribosyl)anthranilate. Reaction R01073.
(3) N-(5-Phospho-D-ribosyl)anthranilate <=> 1-(2-Carboxyphenylamino)-1-deoxy-D-ribulose 5-phosphate. Reaction R03509.
(4) 1-(2-Carboxyphenylamino)-1-deoxy-D-ribulose 5-phosphate <=> Indoleglycerol phosphate. 1-(2-Carboxyphenylamino)-1-deoxy-D-ribulose 5-phosphate <=> Indoleglycerol phosphate + CO2 + H2O (R03508, EC 4.1.1.48). Catalysed by indole-3-glycerol phosphate synthase: trpC (M8T91_16310).
(5) Indoleglycerol phosphate <=> L-Tryptophan. L-Serine + Indoleglycerol phosphate <=> L-Tryptophan + D-Glyceraldehyde 3-phosphate + H2O (R02722, EC 4.2.1.20). Catalysed by tryptophan synthase alpha chain: trpA (M8T91_05110).

## Reaction sequence 19 (genes listed for only part of it)
(1) L-Glutamate <=> N-Acetyl-L-glutamate. Acetyl-CoA + L-Glutamate <=> CoA + N-Acetyl-L-glutamate (R00259, EC 2.3.1.1). Catalysed by amino-acid N-acetyltransferase: argA (M8T91_15590).
(2) N-Acetyl-L-glutamate <=> N-Acetyl-L-glutamate 5-phosphate. ATP + N-Acetyl-L-glutamate <=> ADP + N-Acetyl-L-glutamate 5-phosphate (R02649, EC 2.7.2.8). Catalysed by acetylglutamate kinase: argB (M8T91_18130).
(3) N-Acetyl-L-glutamate 5-phosphate <=> N-Acetyl-L-glutamate 5-semialdehyde. N-Acetyl-L-glutamate 5-semialdehyde + Orthophosphate + NADP+ <=> N-Acetyl-L-glutamate 5-phosphate + NADPH + H+ (R03443, EC 1.2.1.38). Catalysed by N-acetyl-gamma-glutamyl-phosphate reductase: argC (M8T91_16180).
(4) N-Acetyl-L-glutamate 5-semialdehyde <=> N-Acetylornithine. Reaction R02283.
(5) N-Acetylornithine <=> L-Ornithine. N-Acetylornithine + H2O <=> Acetate + L-Ornithine (R00669, EC 3.5.1.16). Catalysed by acetylornithine deacetylase: argE (M8T91_15585).

## Reaction sequence 20
(1) Glycine + Lipoylprotein <=> [Protein]-S8-aminomethyldihydrolipoyllysine + CO2 (R03425, EC 1.4.4.2). Catalysed by glycine cleavage system P protein (glycine dehydrogenase): gcvP (M8T91_12685).
(2) [Protein]-S8-aminomethyldihydrolipoyllysine + Tetrahydrofolate <=> Dihydrolipoylprotein + 5,10-Methylenetetrahydrofolate + Ammonia (R04125, EC 2.1.2.10). Catalysed by glycine cleavage system T protein (aminomethyltransferase): gcvT (M8T91_16880).
(3) Dihydrolipoylprotein <=> Lipoylprotein. Dihydrolipoylprotein + NAD+ <=> Lipoylprotein + NADH + H+ (R03815, EC 1.8.1.4). Catalysed by dihydrolipoyl dehydrogenase: lpdA.
(4) From the substrate of step 2: Glycine + Tetrahydrofolate <=> Ammonia + 5,10-Methylenetetrahydrofolate. Glycine + Tetrahydrofolate + NAD+ <=> 5,10-Methylenetetrahydrofolate + Ammonia + CO2 + NADH + H+ (R01221, EC 1.4.1.27). Catalysed by glycine cleavage system P protein (glycine dehydrogenase): gcvP; dihydrolipoyl dehydrogenase: lpdA; glycine cleavage system T protein (aminomethyltransferase): gcvT; glycine cleavage system H protein: gcvH (M8T91_16875).

## Reaction sequence 21
(1) Octanoyl-[acp] <=> [Lipoyl-carrier protein E2]-N6-octanoyl-L-lysine. Octanoyl-[acp] + Lipoyl-carrier protein E2 <=> [Lipoyl-carrier protein E2]-N6-octanoyl-L-lysine + Acyl-carrier protein (R12427, EC 2.3.1.181). Catalysed by lipoyl(octanoyl) transferase: lipB (M8T91_12700).
(2) [Lipoyl-carrier protein E2]-N6-octanoyl-L-lysine <=> Enzyme N6-(dihydrolipoyl)lysine. [Lipoyl-carrier protein E2]-N6-octanoyl-L-lysine + [Fe-S] cluster scaffold protein carrying a [4Fe-4S]2+ cluster + 2 S-Adenosyl-L-methionine + 2 Reduced [2Fe-2S] ferredoxin + 8 H+ <=> Enzyme N6-(dihydrolipoyl)lysine + [Fe-S] cluster scaffold protein + 2 Hydrogen sulfide + 4 Fe2+ + 2 L-Methionine + 2 5'-Deoxyadenosine + 2 Oxidized [2Fe-2S] ferredoxin (R12423, EC 2.8.1.8). Catalysed by lipoyl synthase: lipA (M8T91_12695).
(3) From the substrate of step 1: Octanoyl-[acp] <=> [Glycine cleavage system H]-N6-octanoyl-L-lysine. Octanoyl-[acp] + Glycine cleavage system H <=> [Glycine cleavage system H]-N6-octanoyl-L-lysine + Acyl-carrier protein (R12428, EC 2.3.1.181). Catalysed by lipoyl(octanoyl) transferase: lipB.
(4) [Glycine cleavage system H]-N6-octanoyl-L-lysine <=> Dihydrolipoylprotein. [Glycine cleavage system H]-N6-octanoyl-L-lysine + [Fe-S] cluster scaffold protein carrying a [4Fe-4S]2+ cluster + 2 S-Adenosyl-L-methionine + 2 Reduced [2Fe-2S] ferredoxin + 8 H+ <=> Dihydrolipoylprotein + [Fe-S] cluster scaffold protein + 2 Hydrogen sulfide + 4 Fe2+ + 2 L-Methionine + 2 5'-Deoxyadenosine + 2 Oxidized [2Fe-2S] ferredoxin (R12424, EC 2.8.1.8). Catalysed by lipoyl synthase: lipA.

## Reaction sequence 22
(1) 3-Phospho-D-glycerate <=> 3-Phosphonooxypyruvate. 3-Phospho-D-glycerate + NAD+ <=> 3-Phosphonooxypyruvate + NADH + H+ (R01513, EC 1.1.1.95). Catalysed by D-3-phosphoglycerate dehydrogenase / 2-oxoglutarate reductase: serA (M8T91_02115).
(2) 3-Phosphonooxypyruvate <=> O-Phospho-L-serine. O-Phospho-L-serine + 2-Oxoglutarate <=> 3-Phosphonooxypyruvate + L-Glutamate (R04173, EC 2.6.1.52). Catalysed by phosphoserine aminotransferase: serC (M8T91_08840).
(3) O-Phospho-L-serine <=> L-Serine. O-Phospho-L-serine + H2O <=> L-Serine + Orthophosphate (R00582, EC 3.1.3.3). Catalysed by phosphoserine phosphatase: serB (M8T91_17070).

## Reaction sequence 23 (genes listed for only part of it)
(1) IMP <=> N6-(1,2-Dicarboxyethyl)-AMP. Reaction R01135.
(2) N6-(1,2-Dicarboxyethyl)-AMP <=> AMP. N6-(1,2-Dicarboxyethyl)-AMP <=> Fumarate + AMP (R01083, EC 4.3.2.2). Catalysed by adenylosuccinate lyase: purB (M8T91_10200).
(3) AMP <=> ADP. ATP + AMP <=> 2 ADP (R00127, EC 2.7.4.3). Catalysed by adenylate kinase: adk (M8T91_08195).
(4) ADP <=> ATP. ATP + NDP <=> ADP + Nucleoside triphosphate (R00331, EC 2.7.4.6). Catalysed by nucleoside-diphosphate kinase: ndk.

## Reaction sequence 24 (genes listed for only part of it)
(1) L-Aspartate <=> 4-Phospho-L-aspartate. Reaction R00480.
(2) 4-Phospho-L-aspartate <=> L-Aspartate 4-semialdehyde. Reaction R02291 (asd), as in step 2 of reaction sequence 5.
(3) L-Aspartate 4-semialdehyde <=> L-2,4-Diaminobutanoate. L-Glutamate + L-Aspartate 4-semialdehyde <=> 2-Oxoglutarate + L-2,4-Diaminobutanoate (R06977, EC 2.6.1.76). Catalysed by diaminobutyrate-2-oxoglutarate transaminase: ectB (M8T91_14485).
(4) L-2,4-Diaminobutanoate <=> N(gamma)-Acetyldiaminobutyrate. L-2,4-Diaminobutanoate + Acetyl-CoA <=> N(gamma)-Acetyldiaminobutyrate + CoA (R06978, EC 2.3.1.178). Catalysed by L-2,4-diaminobutyric acid acetyltransferase: ectA (M8T91_14480).
(5) N(gamma)-Acetyldiaminobutyrate <=> Ectoine. Reaction R06979.

## Reaction sequence 25 (genes listed for only part of it)
(1) D-Ribulose 5-phosphate <=> D-Arabinose 5-phosphate. Reaction R01530.
(2) D-Arabinose 5-phosphate <=> 3-Deoxy-D-manno-octulosonate 8-phosphate. 3-Deoxy-D-manno-octulosonate 8-phosphate + Orthophosphate <=> Phosphoenolpyruvate + D-Arabinose 5-phosphate + H2O (R03254, EC 2.5.1.55). Catalysed by 2-dehydro-3-deoxyphosphooctonate aldolase (KDO 8-P synthase): kdsA (M8T91_04320).
(3) 3-Deoxy-D-manno-octulosonate 8-phosphate <=> 3-Deoxy-D-manno-octulosonate. 3-Deoxy-D-manno-octulosonate 8-phosphate + H2O <=> 3-Deoxy-D-manno-octulosonate + Orthophosphate (R03350, EC 3.1.3.45). Catalysed by 3-deoxy-D-manno-octulosonate 8-phosphate phosphatase (KDO 8-P phosphatase): M8T91_04870.
(4) 3-Deoxy-D-manno-octulosonate <=> CMP-3-deoxy-D-manno-octulosonate. CTP + 3-Deoxy-D-manno-octulosonate <=> Diphosphate + CMP-3-deoxy-D-manno-octulosonate (R03351, EC 2.7.7.38). Catalysed by 3-deoxy-manno-octulosonate cytidylyltransferase (CMP-KDO synthetase): kdsB (M8T91_07975).

## Reaction sequence 26 (genes listed for only part of it)
(1) beta-D-Glucose 6-phosphate <=> D-Glucono-1,5-lactone 6-phosphate. beta-D-Glucose 6-phosphate + NADP+ <=> D-Glucono-1,5-lactone 6-phosphate + NADPH + H+ (R02736, EC 1.1.1.363, 1.1.1.49). Catalysed by glucose-6-phosphate 1-dehydrogenase: zwf (M8T91_04525).
(2) D-Glucono-1,5-lactone 6-phosphate <=> 6-Phospho-D-gluconate. D-Glucono-1,5-lactone 6-phosphate + H2O <=> 6-Phospho-D-gluconate (R02035, EC 3.1.1.31). Catalysed by 6-phosphogluconolactonase: pgl (M8T91_04530).
(3) 6-Phospho-D-gluconate <=> 2-Dehydro-3-deoxy-6-phospho-D-gluconate. 6-Phospho-D-gluconate <=> 2-Dehydro-3-deoxy-6-phospho-D-gluconate + H2O (R02036, EC 4.2.1.12). Catalysed by phosphogluconate dehydratase: edd (M8T91_04520).
(4) 2-Dehydro-3-deoxy-6-phospho-D-gluconate <=> D-Glyceraldehyde 3-phosphate + Pyruvate. Reaction R05605.

## Reaction sequence 27
(1) Nitrate <=> Nitrite. Nitrite + Acceptor + H2O <=> Nitrate + Reduced acceptor (R00798, EC 1.7.99.-). Catalysed by nitrate reductase / nitrite oxidoreductase, beta subunit: narH (M8T91_01140); nitrate reductase gamma subunit: narI (M8T91_01150).
(2) Nitrite <=> Ammonia. Ammonia + 3 NAD+ + 2 H2O <=> Nitrite + 3 NADH + 3 H+ (R00787, EC 1.7.1.4). Catalysed by nitrite reductase [NAD(P)H]: nirB (M8T91_13965). Alternatively: Ammonia + 3 NADP+ + 2 H2O <=> Nitrite + 3 NADPH + 3 H+ (R00789, EC 1.7.1.4). Catalysed by nitrite reductase [NAD(P)H]: nirB.

## Reaction sequence 28 (genes listed for only part of it)
(1) 3-Methyl-2-oxobutanoic acid + Acetyl-CoA <=> alpha-Isopropylmalate. Reaction R01213.
(2) alpha-Isopropylmalate => (2R,3S)-3-Isopropylmalate. alpha-Isopropylmalate <=> 2-Isopropylmaleate + H2O (R03968, EC 4.2.1.33). Catalysed by 3-isopropylmalate/(R)-2-methylmalate dehydratase large subunit: leuC (M8T91_05055); 3-isopropylmalate/(R)-2-methylmalate dehydratase small subunit: leuD (M8T91_05060). Then: (2R,3S)-3-Isopropylmalate <=> 2-Isopropylmaleate + H2O (R04001, EC 4.2.1.33). Catalysed by 3-isopropylmalate/(R)-2-methylmalate dehydratase large subunit: leuC; 3-isopropylmalate/(R)-2-methylmalate dehydratase small subunit: leuD.
(3) (2R,3S)-3-Isopropylmalate <=> 4-Methyl-2-oxopentanoate. (2R,3S)-3-Isopropylmalate + NAD+ <=> (2S)-2-Isopropyl-3-oxosuccinate + NADH + H+ (R04426, EC 1.1.1.85). Catalysed by 3-isopropylmalate dehydrogenase: leuB (M8T91_05065). Then: 4-Methyl-2-oxopentanoate + CO2 <=> (2S)-2-Isopropyl-3-oxosuccinate (R01652). Non-enzymatic.

## Reaction sequence 29 (genes listed for only part of it)
(1) D-Glucose 1-phosphate <=> dTDP-glucose. dTTP + D-Glucose 1-phosphate <=> Diphosphate + dTDP-glucose (R02328, EC 2.7.7.24). Catalysed by glucose-1-phosphate thymidylyltransferase: rfbA (M8T91_12935).
(2) dTDP-glucose <=> dTDP-4-oxo-6-deoxy-D-glucose. dTDP-glucose <=> dTDP-4-oxo-6-deoxy-D-glucose + H2O (R06513, EC 4.2.1.46). Catalysed by dTDP-glucose 4,6-dehydratase: rfbB (M8T91_12920).
(3) dTDP-4-oxo-6-deoxy-D-glucose <=> dTDP-4-dehydro-beta-L-rhamnose (R06514, EC 5.1.3.13). Catalysed by dTDP-4-dehydrorhamnose 3,5-epimerase: rfbC (M8T91_12930).
(4) dTDP-4-dehydro-beta-L-rhamnose <=> dTDP-L-rhamnose. Reaction R02777.

## Reaction sequence 30
(1) L-Serine <=> O-Acetyl-L-serine. L-Serine + Acetyl-CoA <=> O-Acetyl-L-serine + CoA (R00586, EC 2.3.1.30). Catalysed by serine O-acetyltransferase: cysE (M8T91_13155), cysE (M8T91_16635).
(2) O-Acetyl-L-serine + Hydrogen sulfide <=> L-Cysteine. O-Acetyl-L-serine + Hydrogen sulfide <=> L-Cysteine + Acetate (R00897, EC 2.5.1.47). Catalysed by cysteine synthase: cysK (M8T91_01990).

## Reaction sequence 31
(1) L-Glutamate <=> gamma-L-Glutamyl-L-cysteine. ATP + L-Glutamate + L-Cysteine <=> ADP + Orthophosphate + gamma-L-Glutamyl-L-cysteine (R00894, EC 6.3.2.2). Catalysed by glutamate---cysteine ligase: gshA (M8T91_17375).
(2) gamma-L-Glutamyl-L-cysteine <=> Glutathione. ATP + gamma-L-Glutamyl-L-cysteine + Glycine <=> ADP + Orthophosphate + Glutathione (R00497, EC 6.3.2.3). Catalysed by glutathione synthase: gshB (M8T91_00690).

## Reaction sequence 32 (genes listed for only part of it)
(1) L-Glutamate <=> L-Glutamyl 5-phosphate. ATP + L-Glutamate <=> ADP + L-Glutamyl 5-phosphate (R00239, EC 2.7.2.11). Catalysed by glutamate 5-kinase: proB (M8T91_15720).
(2) L-Glutamyl 5-phosphate <=> L-Glutamate 5-semialdehyde. Reaction R03313.
(3) L-Glutamate 5-semialdehyde <=> (S)-1-Pyrroline-5-carboxylate. L-Glutamate 5-semialdehyde <=> (S)-1-Pyrroline-5-carboxylate + H2O (R03314). Non-enzymatic.
(4) (S)-1-Pyrroline-5-carboxylate <=> L-Proline. L-Proline + NADP+ <=> (S)-1-Pyrroline-5-carboxylate + NADPH + H+ (R01251, EC 1.5.1.2). Catalysed by pyrroline-5-carboxylate reductase: proC (M8T91_17740).

## Reaction sequence 33
(1) Acetyl-CoA <=> Acetyl phosphate. Acetyl-CoA + Orthophosphate <=> CoA + Acetyl phosphate (R00230, EC 2.3.1.8). Catalysed by phosphate acetyltransferase: pta (M8T91_11130).
(2) Acetyl phosphate <=> Acetate. ATP + Acetate <=> ADP + Acetyl phosphate (R00315, EC 2.7.2.1). Catalysed by acetate kinase: M8T91_11125.

## Reaction sequence 34 (genes listed for only part of it)
(1) Phosphatidate <=> CDP-diacylglycerol. Reaction R01799.
(2) CDP-diacylglycerol <=> Phosphatidylserine. CDP-diacylglycerol + L-Serine <=> CMP + Phosphatidylserine (R01800, EC 2.7.8.8). Catalysed by CDP-diacylglycerol---serine O-phosphatidyltransferase: pssA (M8T91_02215).
(3) Phosphatidylserine <=> Phosphatidylethanolamine. Phosphatidylserine <=> Phosphatidylethanolamine + CO2 (R02055, EC 4.1.1.65). Catalysed by phosphatidylserine decarboxylase: asd (M8T91_00785).

## Reaction sequence 35
(1) L-Proline <=> (S)-1-Pyrroline-5-carboxylate. L-Proline + Quinone <=> (S)-1-Pyrroline-5-carboxylate + Hydroquinone (R01253, EC 1.5.5.2). Catalysed by RHH-type transcriptional regulator, proline utilization regulon repressor / proline dehydrogenase / delta 1-pyrroline-5-carboxylate dehydrogenase: putA (M8T91_08415).
(2) (S)-1-Pyrroline-5-carboxylate <=> L-Glutamate 5-semialdehyde. L-Glutamate 5-semialdehyde <=> (S)-1-Pyrroline-5-carboxylate + H2O (R03314). Non-enzymatic.
(3) L-Glutamate 5-semialdehyde <=> L-Glutamate. L-Glutamate 5-semialdehyde + NADP+ + H2O <=> L-Glutamate + NADPH + H+ (R13148, EC 1.2.1.88). Catalysed by RHH-type transcriptional regulator, proline utilization regulon repressor / proline dehydrogenase / delta 1-pyrroline-5-carboxylate dehydrogenase: putA.

## Reaction sequence 36 (genes listed for only part of it)
(1) beta-D-Glucose 6-phosphate <=> D-Glucono-1,5-lactone 6-phosphate. Reaction R02736 (zwf), as in step 1 of reaction sequence 26. Alternatively: beta-D-Glucose 6-phosphate + NAD+ <=> D-Glucono-1,5-lactone 6-phosphate + NADH + H+ (R10907, EC 1.1.1.363). Catalysed by glucose-6-phosphate 1-dehydrogenase: zwf.
(2) D-Glucono-1,5-lactone 6-phosphate <=> 6-Phospho-D-gluconate. Reaction R02035 (pgl), as in step 2 of reaction sequence 26.
(3) 6-Phospho-D-gluconate <=> D-Ribulose 5-phosphate. Reaction R01528 or R10221.
(4) D-Ribulose 5-phosphate <=> D-Xylulose 5-phosphate. Reaction R01529 (rpe), as in step 4 of reaction sequence 15.
(5) From the product of step 3: D-Ribulose 5-phosphate <=> D-Ribose 5-phosphate. Reaction R01056 (rpiA), as in step 5 of reaction sequence 15.
(6) D-Ribose 5-phosphate + D-Xylulose 5-phosphate <=> Sedoheptulose 7-phosphate + D-Glyceraldehyde 3-phosphate. Reaction R01641 (tkt), as in step 3 of reaction sequence 15.
(7) Sedoheptulose 7-phosphate + D-Glyceraldehyde 3-phosphate <=> D-Erythrose 4-phosphate + D-Fructose 6-phosphate. Reaction R08575 (tal), as in step 2 of reaction sequence 15.
(8) D-Erythrose 4-phosphate + D-Xylulose 5-phosphate <=> D-Fructose 6-phosphate + D-Glyceraldehyde 3-phosphate. Reaction R01067 (tkt), as in step 1 of reaction sequence 15.
(9) D-Fructose 6-phosphate <=> alpha-D-Glucose 6-phosphate. Reaction R13199 (pgi), as in step 2 of reaction sequence 7.
(10) alpha-D-Glucose 6-phosphate <=> beta-D-Glucose 6-phosphate (R02739, EC 5.3.1.9). Catalysed by glucose-6-phosphate isomerase: pgi.

## Reaction sequence 37 (genes listed for only part of it)
(1) 5-Phospho-alpha-D-ribose 1-diphosphate + L-Glutamine <=> 5-Phosphoribosylamine. 5-Phosphoribosylamine + Diphosphate + L-Glutamate <=> L-Glutamine + 5-Phospho-alpha-D-ribose 1-diphosphate + H2O (R01072, EC 2.4.2.14). Catalysed by amidophosphoribosyltransferase: purF (M8T91_05135).
(2) 5-Phosphoribosylamine <=> 5'-Phosphoribosylglycinamide. ATP + 5-Phosphoribosylamine + Glycine <=> ADP + Orthophosphate + 5'-Phosphoribosylglycinamide (R04144, EC 6.3.4.13). Catalysed by phosphoribosylamine---glycine ligase: purD (M8T91_16285).
(3) 5'-Phosphoribosylglycinamide <=> 5'-Phosphoribosyl-N-formylglycinamide. 10-Formyltetrahydrofolate + 5'-Phosphoribosylglycinamide <=> Tetrahydrofolate + 5'-Phosphoribosyl-N-formylglycinamide (R04325, EC 2.1.2.2). Catalysed by phosphoribosylglycinamide formyltransferase 1: purN (M8T91_04175).
(4) 5'-Phosphoribosyl-N-formylglycinamide <=> 2-(Formamido)-N1-(5'-phosphoribosyl)acetamidine. ATP + 5'-Phosphoribosyl-N-formylglycinamide + L-Glutamine + H2O <=> ADP + Orthophosphate + 2-(Formamido)-N1-(5'-phosphoribosyl)acetamidine + L-Glutamate (R04463, EC 6.3.5.3). Catalysed by phosphoribosylformylglycinamidine synthase: purL (M8T91_07735).
(5) 2-(Formamido)-N1-(5'-phosphoribosyl)acetamidine <=> Aminoimidazole ribotide. ATP + 2-(Formamido)-N1-(5'-phosphoribosyl)acetamidine <=> ADP + Orthophosphate + Aminoimidazole ribotide (R04208, EC 6.3.3.1). Catalysed by phosphoribosylformylglycinamidine cyclo-ligase: purM (M8T91_04180).
(6) Aminoimidazole ribotide <=> 5-Carboxyamino-1-(5-phospho-D-ribosyl)imidazole. Reaction R07404.
(7) 5-Carboxyamino-1-(5-phospho-D-ribosyl)imidazole <=> 1-(5-Phospho-D-ribosyl)-5-amino-4-imidazolecarboxylate (R07405, EC 5.4.99.18). Catalysed by 5-(carboxyamino)imidazole ribonucleotide mutase: purE (M8T91_00210).
(8) 1-(5-Phospho-D-ribosyl)-5-amino-4-imidazolecarboxylate <=> 1-(5'-Phosphoribosyl)-5-amino-4-(N-succinocarboxamide)-imidazole. Reaction R04591.
(9) 1-(5'-Phosphoribosyl)-5-amino-4-(N-succinocarboxamide)-imidazole <=> 1-(5'-Phosphoribosyl)-5-amino-4-imidazolecarboxamide. 1-(5'-Phosphoribosyl)-5-amino-4-(N-succinocarboxamide)-imidazole <=> Fumarate + 1-(5'-Phosphoribosyl)-5-amino-4-imidazolecarboxamide (R04559, EC 4.3.2.2). Catalysed by adenylosuccinate lyase: purB.
(10) 1-(5'-Phosphoribosyl)-5-amino-4-imidazolecarboxamide <=> 1-(5'-Phosphoribosyl)-5-formamido-4-imidazolecarboxamide. 10-Formyltetrahydrofolate + 1-(5'-Phosphoribosyl)-5-amino-4-imidazolecarboxamide <=> Tetrahydrofolate + 1-(5'-Phosphoribosyl)-5-formamido-4-imidazolecarboxamide (R04560, EC 2.1.2.3). Catalysed by phosphoribosylaminoimidazolecarboxamide formyltransferase / IMP cyclohydrolase: purH (M8T91_16280).
(11) 1-(5'-Phosphoribosyl)-5-formamido-4-imidazolecarboxamide <=> IMP. IMP + H2O <=> 1-(5'-Phosphoribosyl)-5-formamido-4-imidazolecarboxamide (R01127, EC 3.5.4.10). Catalysed by phosphoribosylaminoimidazolecarboxamide formyltransferase / IMP cyclohydrolase: purH.

Name of this pathway: Metabolic pathways - Microbulbifer spongiae
KEGG pathway mspn01100
